iGC535_Chlorobenzene (cristalzucsd/Nitrosomonaseuropaea): Murein Biosynthesis
Organism: an organism or community that the file does not name
9 reactions and 6 genes.
The model file names no subsystems; reactions are grouped by the subsystem or pathway that their identifiers have in BiGG, VMH, KEGG or MetaCyc, so a group may be only a fragment of its pathway.

1. Murein D,D-carboxypeptidase (murein5p3p) (periplasm) (MDDCP5pp), EC 3.4.16.4
   H2O + Two linked disacharide pentapeptide and tripeptide murein units (uncrosslinked, middle of chain) => D-Alanine + Two linked disacharide tetrapeptide and tripeptide murein units (uncrosslinked, middle of chain)  (periplasm)
   Genes: ALW85_RS00285 or ALW85_RS07765 or ALW85_RS10770

2. Murein polymerizing transglycosylase (MPTG)
   2 Undecaprenyl-diphospho-N-acetylmuramoyl-(N-acetylglucosamine)-L-ala-D-glu-meso-2,6-diaminopimeloyl-D-ala-D-ala [cytosol] => 2 H+ [cytosol] + Two linked disacharide pentapeptide murein units (uncrosslinked, middle of chain) [periplasm] + 2 Undecaprenyl diphosphate [cytosol]
   Genes: ALW85_RS08500 or ALW85_RS12085

3. Murein crosslinking transpeptidase 1A:(A2pm->D-ala) (periplasm) (MCTP1App)
   Two linked disacharide pentapeptide murein units (uncrosslinked, middle of chain) => D-Alanine + Two disacharide linked murein units, pentapeptide crosslinked tetrapeptide (A2pm->D-ala) (middle of chain)  (periplasm)
   Genes: ALW85_RS10770 or ALW85_RS12085 or ALW85_RS08500 or ALW85_RS05140

4. Murein D,D-carboxypeptidase (murein5px4p) (periplasm) (MDDCP1pp), EC 3.4.16.4
   H2O + Two disacharide linked murein units, pentapeptide crosslinked tetrapeptide (A2pm->D-ala) (middle of chain) => D-Alanine + Two disacharide linked murein units, tetrapeptide corsslinked tetrapeptide (A2pm->D-ala) (middle of chain)  (periplasm)
   Genes: ALW85_RS00285 or ALW85_RS07765 or ALW85_RS10770

5. Murein D,D-carboxypeptidase (murein5p5p) (periplasm) (MDDCP3pp), EC 3.4.16.4
   H2O + Two linked disacharide pentapeptide murein units (uncrosslinked, middle of chain) => D-Alanine + Two linked disacharide pentapeptide and tetrapeptide murein units (uncrosslinked, middle of chain)  (periplasm)
   Genes: ALW85_RS00285 or ALW85_RS07765 or ALW85_RS10770

6. Murein D,D-carboxypeptidase (murein5p4p) (periplasm) (MDDCP4pp), EC 3.4.16.4
   H2O + Two linked disacharide pentapeptide and tetrapeptide murein units (uncrosslinked, middle of chain) => D-Alanine + Two linked disacharide tetrapeptide murein units (uncrosslinked, middle of chain)  (periplasm)
   Genes: ALW85_RS00285 or ALW85_RS07765 or ALW85_RS10770

7. Murein polymerizing transglycosylase 2 (three linked units) (MPTG2)
   Two linked disacharide pentapeptide murein units (uncrosslinked, middle of chain) [periplasm] + Undecaprenyl-diphospho-N-acetylmuramoyl-(N-acetylglucosamine)-L-ala-D-glu-meso-2,6-diaminopimeloyl-D-ala-D-ala [cytosol] => H+ [cytosol] + Three linked disacharide pentapeptide murein units (uncrosslinked, middle of chain) [periplasm] + Undecaprenyl diphosphate [cytosol]
   Genes: ALW85_RS12085 or ALW85_RS08500

8. Murein crosslinking transpeptidase 1A:(A2pm->D-ala) (periplasm) (MCTP2App)
   Three linked disacharide pentapeptide murein units (uncrosslinked, middle of chain) => 2 D-Alanine + Three disacharide linked murein units (pentapeptide crosslinked tetrapeptide (A2pm->D-ala) tetrapeptide corsslinked tetrapeptide (A2pm->D-ala)) (middle of chain)  (periplasm)
   Genes: ALW85_RS05140 or ALW85_RS08500 or ALW85_RS12085 or ALW85_RS10770

9. Murein D,D-carboxypeptidase (murein5px4px4p) (periplasm) (MDDCP2pp), EC 3.4.16.4
   H2O + Three disacharide linked murein units (pentapeptide crosslinked tetrapeptide (A2pm->D-ala) tetrapeptide corsslinked tetrapeptide (A2pm->D-ala)) (middle of chain) => D-Alanine + Three disacharide linked murein units (tetrapeptide crosslinked tetrapeptide (A2pm->D-ala) & tetrapeptide corsslinked tetrapeptide (A2pm->D-ala)) (middle of chain)  (periplasm)
   Genes: ALW85_RS00285 or ALW85_RS07765 or ALW85_RS10770

Genes: ALW85_RS10770, ALW85_RS12085, ALW85_RS08500, ALW85_RS05140, ALW85_RS00285, ALW85_RS07765